Organism: Escherichia coli O127:H6 str. E2348/69
Category: Metabolite Pathway / Metabolic
Propagated by homology from SMP0002085

## Summary
(S)-lactaldehyde is derived from degradation of L-fucose and rhamnose. (S)-lactaldehyde is converted to lactic acid by lactaldehyde dehydrogenase with NAD as cofactor. L-lactate dehydrogenase dehydrogenates lactic acid to pyruvic acid for the pathway of glycolysis and pyruvate dehydrogenase.

## References
PMID 1917845, PMID 9097039, PMID 9278503, PMID 8407843, PMID 8041620

Pathway: L-Lactaldehyde Degradation (Aerobic) (SMP0360205)